Common Pathway For Synthesis of Aromatic Compounds (DAHP synthase to chorismate) in Sinorhizobium meliloti 1021
Subsystem of Sinorhizobium meliloti 1021 SEED model (ModelSEED/ProjectNotebooks), a genome-scale metabolic model of Sinorhizobium meliloti 1021. It holds 7 reactions and 9 genes.

- H2O + Phosphoenolpyruvate + D-Erythrose4-phosphate → Phosphate + H+ + DAHP in the cytosol. Phosphoenolpyruvate:D-erythrose-4-phosphate (EC 2.5.1.54), encoded by (peg.3147) or (peg.4535).
- DAHP → Phosphate + H+ + 5-Dehydroquinate in the cytosol. 2-Dehydro-3-deoxy-D-arabino-heptonate 7-phosphate phosphate-lyase (EC 4.2.3.4), encoded by peg.3970.
- 5-Dehydroquinate → H2O + 3-Dehydroshikimate in the cytosol. 3-Dehydroquinate hydro-lyase (EC 4.2.1.10), encoded by peg.2615.
- NADP + Shikimate ⇌ NADPH + H+ + 3-Dehydroshikimate in the cytosol. Shikimate:NADP+ 5-oxidoreductase (EC 1.1.1.25), encoded by (peg.1297) or (peg.4675).
- ATP + Shikimate ⇌ ADP + 3-phosphoshikimate in the cytosol. ATP:shikimate 3-phosphotransferase (EC 2.7.1.71), encoded by peg.3971.
- Phosphoenolpyruvate + 3-phosphoshikimate ⇌ Phosphate + H+ + 5-O--1-Carboxyvinyl-3-phosphoshikimate in the cytosol. Phosphoenolpyruvate:3-phosphoshikimate (EC 2.5.1.19), encoded by peg.1547.
- 5-O--1-Carboxyvinyl-3-phosphoshikimate → Phosphate + H+ + Chorismate in the cytosol. 5-O-(1-Carboxyvinyl)-3-phosphoshikimate phosphate-lyase (EC 4.2.3.5), encoded by peg.2195.